Energy Metabolism in an organism or community that the file does not name
Subsystem of lane122s000601_bin.7.o (franciscozorrilla/soil_auxo), a genome-scale metabolic model of an organism or community that the file does not name. It holds 4 reactions and 6 genes.
The model file names no subsystems; reactions are grouped by the subsystem or pathway that their identifiers have in BiGG, VMH, KEGG or MetaCyc, so a group may be only a fragment of its pathway.

1. Cytochrome-c oxidase (2 protons translocated) periplasm (CYOO2pp), EC 1.9.3.1
   2 Ferrocytochrome C [cytosol] + 4 H+ [cytosol] + 0.5 O2 [cytosol] => 2 Ferricytochrome c [cytosol] + H2O [cytosol] + 2 H+ [periplasm]

2. Menaquinone cytochrome oxidoreductase (periplasmic) 3 proton translocated / 2e- (CYTMQOR3pp)
   2 Ferricytochrome c [cytosol] + H+ [cytosol] + Menaquinol 8 [cytosol] => 2 Ferrocytochrome C [cytosol] + 3 H+ [periplasm] + Menaquinone 8 [cytosol]
   Genes: k141_161923_flag_1_multi_2_0000_len_1868_2

3. Menaquinone:FAD oxidoreductase (FADMQOR)
   Flavin adenine dinucleotide reduced + Menaquinone 8 => Flavin adenine dinucleotide oxidized + Menaquinol 8  (cytosol)
   Genes: k141_178828_flag_1_multi_3_0000_len_2204_2 or k141_425289_flag_1_multi_3_0000_len_2306_5 or k141_425289_flag_1_multi_3_0000_len_2306_6 or (k141_178828_flag_1_multi_3_0000_len_2204_2 and k141_425289_flag_1_multi_3_0000_len_2306_6)

4. Hydrogenase (menaquinone8: 2 protons) (HYD2)
   Hydrogen [cytosol] + 2 H+ [cytosol] + Menaquinone 8 [cytosol] => 2 H+ [extracellular space] + Menaquinol 8 [cytosol]
   Genes: k141_402220_flag_1_multi_4_0000_len_3356_4 and k141_402220_flag_1_multi_4_0000_len_3356_6